1977873.0 (lanl/friendlyNets): genome-scale metabolic model of Acinetobacter sp. ANC 3813
File 1977873.0.xml in the GitHub repository lanl/friendlyNets.

The model has 1254 reactions, 1174 metabolites and 905 genes. Metabolites by compartment: cytosol 1088, extracellular space 86.
The model file names no subsystems; reactions are grouped by the subsystem or pathway that their identifiers have in BiGG, VMH, KEGG or MetaCyc, so a group may be only a fragment of its pathway.

Subsystems (reactions, genes):
- Reactions with no subsystem: 321, 225
- Transport: 111, 134
- Exchange and demand reactions: 89, 0
- Purine metabolism: 59, 51
- Pyrimidine metabolism: 41, 30
- Fatty acid biosynthesis: 32, 20
- Porphyrin and chlorophyll metabolism: 25, 19
- Arginine and proline metabolism: 22, 28
- Glycine, serine and threonine metabolism: 22, 32
- Phenylalanine, tyrosine and tryptophan biosynthesis: 22, 21
- Phenylalanine metabolism: 18, 43
- Lipopolysaccharide biosynthesis: 18, 16
- Glycolysis / Gluconeogenesis: 17, 30
- Alanine, aspartate and glutamate metabolism: 17, 25
- Folate biosynthesis: 16, 15
- Cysteine and methionine metabolism: 16, 16
- Pantothenate and CoA biosynthesis: 15, 8
- Histidine metabolism: 15, 20
- Nicotinate and nicotinamide metabolism: 14, 17
- Fatty acid elongation: 14, 29
- Ubiquinone and other terpenoid-quinone biosynthesis: 14, 11
- Lysine biosynthesis: 13, 10
- Benzoate degradation: 12, 32
- Fatty Acid Degradation: 12, 48
- Citrate cycle (TCA cycle): 11, 11
- Riboflavin metabolism: 11, 10
- Thiamine metabolism: 11, 7
- Valine, leucine and isoleucine biosynthesis: 11, 10
- Terpenoid backbone biosynthesis: 11, 6
- Pyruvate metabolism: 11, 13
- biotin biosynthesis I: 10, 10
- Tyrosine metabolism: 8, 12
- One carbon pool by folate: 8, 7
- Valine, leucine and isoleucine degradation: 8, 23
- Glyoxylate and dicarboxylate metabolism: 8, 12
- Amino sugar and nucleotide sugar metabolism: 8, 8
- Pentose phosphate pathway: 8, 7
- Peptidoglycan biosynthesis: 7, 6
- Vitamin B6 metabolism: 7, 6
- superpathway of chorismate metabolism: 7, 3
- Biotin metabolism: 7, 5
- molybdenum cofactor biosynthesis: 7, 5
- Glycerophospholipid metabolism: 6, 5
- Propanoate metabolism: 6, 11
- Streptomycin biosynthesis: 5, 5
- Methane metabolism: 5, 5
- Glutathione metabolism: 4, 8
- Pentose and glucuronate interconversions: 4, 5
- Nitrogen metabolism: 4, 6
- beta-Alanine metabolism: 4, 9
- Sulfur metabolism: 4, 5
- Glycerolipid metabolism: 4, 14
- Taurine and hypotaurine metabolism: 3, 3
- Fructose and mannose metabolism: 3, 3
- Phosphonate and phosphinate metabolism: 3, 4
- D-Glutamine and D-glutamate metabolism: 3, 3
- Naphthalene degradation: 3, 2
- ubiquinol-8 biosynthesis (eukaryotic): 3, 0
- superpathway of branched chain amino acid biosynthesis: 3, 0
- L-methionine biosynthesis I: 3, 0
- glycerol-3-phosphate to cytochrome bo oxidase electron transfer: 2, 1
- Inositol phosphate metabolism: 2, 1
- Aminobenzoate degradation: 2, 4
- catechol degradation to beta-ketoadipate: 2, 2
- Carbon fixation in photosynthetic organisms: 2, 2
- Lysine degradation: 2, 1
- ATP biosynthesis: 2, 9
- adenosylcobalamin biosynthesis II (aerobic): 2, 1
- D-Alanine metabolism: 2, 3
- aerobic respiration I (cytochrome c): 2, 6
- long-chain fatty acid activation: 2, 5
- Tryptophan metabolism: 2, 1
- thiazole biosynthesis II (aerobic bacteria): 2, 2
- bis(guanylyl molybdenum cofactor) biosynthesis: 2, 1
- Lipid A-core biosynthesis (E. coli K-12): 2, 0
- superpathway of fatty acid biosynthesis II (plant): 2, 0
- UDP-N-acetylmuramoyl-pentapeptide biosynthesis III (meso-diaminopimelate containing): 2, 0
- Biosynthesis of siderophore group nonribosomal peptides: 1, 1
- Caprolactam degradation: 1, 2
- superpathway of (Kdo)2-lipid A biosynthesis: 1, 1
- (aminomethyl)phosphonate degradation: 1, 1
- Polycyclic aromatic hydrocarbon degradation: 1, 2
- sporopollenin precursors biosynthesis: 1, 1
- L-lysine biosynthesis I: 1, 1
- superpathway of phospholipid biosynthesis I (bacteria): 1, 2
- Ascorbate and aldarate metabolism: 1, 1
- superoxide radicals degradation: 1, 2
- Galactose metabolism: 1, 2
- Aminoacyl-tRNA biosynthesis: 1, 1
- Dioxin degradation: 1, 2
- rubber biosynthesis: 1, 1
- formaldehyde oxidation II (glutathione-dependent): 1, 2
- Butanoate metabolism: 1, 5
- superpathway of methylglyoxal degradation: 1, 1
- Synthesis and degradation of ketone bodies: 1, 2
- Biosynthesis of unsaturated fatty acids: 1, 1
- Starch and sucrose metabolism: 1, 1
- Carbon fixation pathways in prokaryotes: 1, 2
- ketogluconate metabolism: 1, 1
- superpathway of histidine, purine, and pyrimidine biosynthesis: 1, 1
- 9-decynoate biosynthesis: 1, 3
- superpathway of purine nucleotides de novo biosynthesis II: 1, 1
- thiamine diphosphate biosynthesis I (E. coli): 1, 1
- biotin biosynthesis II: 1, 1
- guanylyl molybdenum cofactor biosynthesis: 1, 1
- pyruvate fermentation to acetate and lactate I: 1, 3
- methylerythritol phosphate pathway I: 1, 1
- lipoate biosynthesis and incorporation III (Bacillus): 1, 1
- L-lysine degradation VII: 1, 0
- pyridoxal 5'-phosphate biosynthesis II: 1, 0
- fatty acid elongation -- saturated: 1, 0
- superpathway of pentose and pentitol degradation: 1, 0
- mixed acid fermentation: 1, 0

Biomass reaction biomass: 0.00280616 Spermidine + 0.00280616 Mn2+ + 0.0250106 core oligosaccharide lipid A + 0.00280616 Ca2+ + 0.0311453 Stearoylcardiolipin (B. subtilis) + 0.00280616 Cl- + 0.00280616 Calomide + 0.00280616 Tetrahydrofolate + 0.00280616 Ubiquinone-8 + 0.00280616 Heme + 0.00280616 Fe2+ + 0.0250106 Peptidoglycan polymer (n subunits) + 0.00280616 Menaquinone 8 + 0.00280616 Riboflavin + 0.00280616 NAD + 0.00280616 Siroheme + 40.1102 ATP + 0.219088 L-Glutamate + 0.0908319 UTP + 0.00280616 FMN + 0.00280616 CoA + 0.0311453 phosphatidylethanolamine dioctadecanoyl + 0.0311453 Phosphatidylglycerol dioctadecanoyl + 0.00280616 Sulfate + 0.427934 L-Alanine + DNA replication + 0.00280616 Zn2+ + 0.211073 L-Threonine + 0.00280616 10-Formyltetrahydrofolate + 0.00280616 Pyridoxal phosphate + 0.00280616 BIOT + 0.00280616 ACP + 0.246697 L-Arginine + 0.00280616 S-Adenosyl-L-methionine + 0.0157642 TTP + Protein biosynthesis + 0.135407 GTP + 0.375389 L-Leucine + 0.00280616 GSH + 0.00280616 Co2+ + 0.00280616 Cu2+ + 0.200831 L-Aspartate + 0.184355 L-Proline + 0.0841036 CTP + 0.00280616 2-Demethylmenaquinone 8 + 0.241799 L-Isoleucine + 0.219088 L-Glutamine + 0.00280616 NADP + 0.00280616 5-Methyltetrahydrofolate + 0.50987 Glycine + 0.154519 L-Phenylalanine + RNA transcription + 0.00280616 Putrescine + 0.0162769 dCTP + 0.200831 L-Asparagine + 0.127801 L-Methionine + 0.00280616 UDP-N-acetylglucosamine + 0.0157642 dATP + 0.352233 L-Valine + 0.0250106 Bactoprenyl diphosphate + 0.120677 L-Tyrosine + 0.0472019 L-Tryptophan + 0.0162769 dGTP + 0.00280616 fe3 + 0.0761465 L-Cysteine + 0.00280616 TPP + 0.0792636 L-Histidine + 35.5403 H2O + 0.00280616 FAD + 0.179456 L-Serine + 0.00280616 K+ + 0.285438 L-Lysine + 0.00280616 Mg => 0.00280616 apo-ACP + Biomass + 40 ADP + 40 H+ + 0.4846 PPi + 39.9972 Phosphate + 0.00280616 Dimethylbenzimidazole + 0.0250106 Peptidoglycan polymer (n-1 subunits) + 0.00280616 Cobinamide